panAbiotrophia (opencobra/cobratoolbox): Terpenoid backbone biosynthesis
Organism: Abiotrophia defectiva ATCC 49176
18 reactions and 11 genes.

reaction | equation | compartment | EC | gene rule | PMID
1-deoxy-D-xylulose 5-phosphate synthase | Glyceraldehyde 3-phosphate + H+ + Pyruvate => CO2 + 1-deoxy-D-xylulose 5-phosphate | cytosol | 2.2.1.7 | 592010.4.peg.792 | -
1-deoxy-D-xylulose reductoisomerase, reversible | 1-deoxy-D-xylulose 5-phosphate + H+ + NADPH <=> 2-C-methyl-D-erythritol 4-phosphate + NADP+ | cytosol | - | 592010.4.peg.257 | -
2-C-methyl-D-erythritol 4-phosphate cytidylyltransferase | 2-C-methyl-D-erythritol 4-phosphate + CTP + H+ => 4-(cytidine 5-diphospho)-2-C-methyl-D-erythritol + Diphosphate | cytosol | 2.7.7.60 | 592010.4.peg.58 | -
4-(cytidine 5-diphospho)-2-C-methyl-D-erythritol kinase | 4-(cytidine 5-diphospho)-2-C-methyl-D-erythritol + ATP => 2-phospho-4-(cytidine 5-diphospho)-2-C-methyl-D-erythritol + ADP + H+ | cytosol | 2.7.1.148 | 592010.4.peg.1827 | -
2-C-methyl-D-erythritol 2,4-cyclodiphosphate synthase | 2-phospho-4-(cytidine 5-diphospho)-2-C-methyl-D-erythritol => 2-C-methyl-D-erythritol 2,4-cyclodiphosphate + CMP | cytosol | 4.6.1.12 | 592010.4.peg.986 | -
2C-methyl-D-erythritol 2,4 cyclodiphosphate dehydratase | 2-C-methyl-D-erythritol 2,4-cyclodiphosphate + NADH => 1-hydroxy-2-methyl-2-(E)-butenyl 4-diphosphate + H2O + NAD+ | cytosol | - | 592010.4.peg.255 | -
1-hydroxy-2-methyl-2-(E)-butenyl 4-diphosphate reductase (dmpp) | 1-hydroxy-2-methyl-2-(E)-butenyl 4-diphosphate + H+ + NADH => Dimethylallyl diphosphate + H2O + NAD+ | cytosol | 1.17.1.2 | 592010.4.peg.365 | -
4-hydroxy-3-methylbut-2-enyl diphosphate reductase (NADP), reversible | 1-hydroxy-2-methyl-2-(E)-butenyl 4-diphosphate + H+ + NADPH <=> Dimethylallyl diphosphate + H2O + NADP+ | cytosol | - | 592010.4.peg.365 | -
1-hydroxy-2-methyl-2-(E)-butenyl 4-diphosphate reductase (ipdp) | 1-hydroxy-2-methyl-2-(E)-butenyl 4-diphosphate + H+ + NADH => H2O + Isopentenyl diphosphate + NAD+ | cytosol | 1.17.1.2 | 592010.4.peg.365 | -
geranylgeranyltranstransferase | 2-trans,6-trans,10-trans-geranylgeranyl diphosphate(3-) + Isopentenyl diphosphate => all-trans-Pentaprenyl diphosphate + Diphosphate | cytosol | 2.5.1.81 | 592010.4.peg.2709 or 592010.4.peg.791 | -
trans-pentaprenyltranstransferase | Isopentenyl diphosphate + all-trans-Pentaprenyl diphosphate => all-trans-Hexaprenyl diphosphate + Diphosphate | cytosol | 2.5.1.- | 592010.4.peg.2709 or 592010.4.peg.791 | -
trans-hexaprenyltranstransferase | all-trans-Hexaprenyl diphosphate + Isopentenyl diphosphate => all-trans-Heptaprenyl diphosphate + Diphosphate | cytosol | 2.5.1.- | (592010.4.peg.2709 and unknown gene) or 592010.4.peg.791 | -
all-trans-Heptaprenyltransferase | all-trans-Heptaprenyl diphosphate + Isopentenyl diphosphate => all-trans-Octaprenyl diphosphate + Diphosphate | cytosol | - | 592010.4.peg.791 | -
di-trans,poly-cis-Decaprenyl-diphosphate:isopentenyl-diphosphate | 7 Isopentenyl diphosphate + trans,trans,cis-Geranylgeranyl diphosphate => 7 Diphosphate + Undecaprenyl diphosphate | cytosol | - | 592010.4.peg.259 | -
isopentenyl-diphosphateNAD(P)+ oxidoreductase | 1-hydroxy-2-methyl-2-(E)-butenyl 4-diphosphate + H+ + NADPH => H2O + Isopentenyl diphosphate + NADP+ | cytosol | - | 592010.4.peg.365 | -
geranylgeranyltransferase | 2 2-trans,6-trans,10-trans-geranylgeranyl diphosphate(3-) <=> Prephytoene diphosphate + Diphosphate | cytosol | - | 592010.4.peg.2440 | -
geranylgeranyltransferase | Prephytoene diphosphate <=> Phytoene + Diphosphate | cytosol | - | 592010.4.peg.2440 | -
geranylgeranyltransferase | Prephytoene diphosphate <=> 15-cis-Phytoene + Diphosphate | cytosol | - | 592010.4.peg.2440 | -

Genes: 592010.4.peg.1827, 592010.4.peg.365, 592010.4.peg.257, 592010.4.peg.792, 592010.4.peg.2440, 592010.4.peg.2709, 592010.4.peg.791, 592010.4.peg.259, 592010.4.peg.255, 592010.4.peg.986, 592010.4.peg.58